The Consensus Genome-Scale Metabolic Model of Yeast (hongzhonglu/digital_cell_course): Starch and sucrose metabolism
Organism: Saccharomyces cerevisiae S288C
8 reactions and 20 genes.

- UDP-D-glucose [cytoplasm] → (1->3)-beta-D-glucan [cell envelope] + H+ [cytoplasm] + UDP [cytoplasm]. 1,3-beta-glucan synthase (EC 2.4.1.34), encoded by (RHO1 [YPR165W] and FKS1 [YLR342W]) or (RHO1 [YPR165W] and GSC2 [YGR032W]) or (RHO1 [YPR165W] and FKS3 [YMR306W]). PMID 7649185. MetaNetX ID curated (PR #220)
- UDP-D-glucose [cytoplasm] → (1->6)-beta-D-glucan [cell envelope] + H+ [cytoplasm] + UDP [cytoplasm]. 1,6-beta-glucan synthase, encoded by SKN1 [YGR143W] or KRE6 [YPR159W]. PMID 8321211.
- D-glucose 6-phosphate + UDP-D-glucose → alpha,alpha-trehalose 6-phosphate + H+ + UDP in the cytoplasm. alpha,alpha-trehalose-phosphate synthase (UDP-forming) (EC 2.4.1.15, 3.1.3.12), encoded by (TPS1 [YBR126C] and TPS2 [YDR074W] and TSL1 [YML100W]) or (TPS1 [YBR126C] and TPS2 [YDR074W] and TPS3 [YMR261C]). PMID 21623372. MetaNetX ID curated (PR #220)
- alpha,alpha-trehalose 6-phosphate + H2O → phosphate + trehalose in the cytoplasm. trehalose-phosphatase (EC 2.4.1.15, 3.1.3.12), encoded by (TPS1 [YBR126C] and TPS2 [YDR074W] and TSL1 [YML100W]) or (TPS1 [YBR126C] and TPS2 [YDR074W] and TPS3 [YMR261C]). PMID 21623372.
- (1->3)-beta-D-glucan + H2O → D-glucose in the extracellular. exo-1,3-beta-glucan glucohydrase (EC 3.2.1.58, 3.2.1.6), encoded by EXG2 [YDR261C] or BGL2 [YGR282C] or EXG1 [YLR300W] or DSE4 [YNR067C] or SPR1 [YOR190W]. PMID 8458852.
- UDP-D-glucose → glycogen + H+ + UDP in the cytoplasm. glycogen (starch) synthase (EC 2.4.1.11, 2.4.1.186), encoded by (GSY1 [YFR015C] and GLG2 [YJL137C]) or (GSY1 [YFR015C] and GLG1 [YKR058W]) or (GLG2 [YJL137C] and GSY2 [YLR258W]) or (GLG1 [YKR058W] and GSY2 [YLR258W]). PMID 8900126. MetaNetX ID curated (PR #220) | model.S(610,399) curated (PR #222)
- glycogen + H2O → D-glucose in the cytoplasm. glucan 1,4-alpha-glucosidase (EC 2.4.1.25, 3.2.1.33), encoded by GDB1 [YPR184W]. PMID 11094287.
- H2O + 6-O-alpha-D-glucopyranosyl-D-fructofuranose → D-fructose + D-glucose in the cytoplasm. alpha-glucosidase (EC 3.2.1.20), no gene assigned. added after the Biolog update (PR #149); sabiork:11700;6-O-alpha-D-glucopyranosyl-D-fructofuranose_C Source

Genes: RHO1, FKS1, GSC2, FKS3, SKN1, KRE6, TPS1, TPS2, TSL1, TPS3, EXG2, BGL2, EXG1, DSE4, SPR1, GDB1, GSY1, GLG2, GLG1, GSY2